# Fatty acid metabolism - Nakamurella sp. PAMC28650
KEGG pathway naka01212
Organism: Nakamurella sp. PAMC28650 (Prokaryotes > Bacteria > Actinomycetota > Nakamurella)
The steps and any description are KEGG's general ones. This genome's genes are matched to them by orthology.
Class: Pathway map

[Fatty acid biosynthesis, initiation (module M00082, complete in this genome)]
(1) Acetyl-CoA => Malonyl-CoA. ATP + Acetyl-CoA + HCO3- <=> ADP + Orthophosphate + Malonyl-CoA (R00742, EC 6.4.1.2). Catalysed by acetyl-CoA/propionyl-CoA/long-chain acyl-CoA carboxylase, biotin carboxylase, biotin carboxyl carrier protein: H7F38_21030; acetyl-CoA/propionyl-CoA carboxylase carboxyl transferase subunit: H7F38_18530.
(2) Malonyl-CoA => Malonyl-[acyl-carrier protein]. Malonyl-CoA + Acyl-carrier protein <=> CoA + Malonyl-[acyl-carrier protein] (R01626, EC 2.3.1.39). Catalysed by [acyl-carrier-protein] S-malonyltransferase: H7F38_18510.
(3) From the substrate of step 1: Acetyl-CoA => Acetyl-[acyl-carrier protein]. Reaction R01624. No gene is listed for this step.
(4) Acetyl-[acyl-carrier protein] + Malonyl-[acyl-carrier protein] => Acetoacetyl-[acp]. Acetyl-[acyl-carrier protein] + Malonyl-[acyl-carrier protein] <=> Acetoacetyl-[acp] + CO2 + Acyl-carrier protein (R04355, EC 2.3.1.179). Catalysed by 3-oxoacyl-[acyl-carrier-protein] synthase II: H7F38_18525.
* Alternative to steps 3-4: Acetyl-CoA + Malonyl-[acyl-carrier protein] => Acetoacetyl-[acp]. Acetyl-CoA + Malonyl-[acyl-carrier protein] <=> Acetoacetyl-[acp] + CoA + CO2 (R10707, EC 2.3.1.180). Catalysed by 3-oxoacyl-[acyl-carrier-protein] synthase III: H7F38_18515.

[beta-Oxidation (module M00087, partly present)]
(1) Palmitoyl-CoA => trans-Hexadec-2-enoyl-CoA. Palmitoyl-CoA + FAD <=> trans-Hexadec-2-enoyl-CoA + FADH2 (R01279, EC 1.3.8.7). Catalysed by acyl-CoA dehydrogenase: H7F38_13185, H7F38_13195.
(2) trans-Hexadec-2-enoyl-CoA <=> (S)-3-Hydroxyhexadecanoyl-CoA. Reaction R04738. No gene is listed for this step.
(3) (S)-3-Hydroxyhexadecanoyl-CoA <=> 3-Oxopalmitoyl-CoA. Reaction R04737. No gene is listed for this step.
(4) 3-Oxopalmitoyl-CoA <=> Tetradecanoyl-CoA + Acetyl-CoA. Tetradecanoyl-CoA + Acetyl-CoA <=> CoA + 3-Oxopalmitoyl-CoA (R03991, EC 2.3.1.16). Catalysed by acetyl-CoA acyltransferase: H7F38_01025, H7F38_13225.
(5) Tetradecanoyl-CoA => trans-Tetradec-2-enoyl-CoA. Tetradecanoyl-CoA + FAD <=> trans-Tetradec-2-enoyl-CoA + FADH2 (R03990, EC 1.3.8.7). Catalysed by acyl-CoA dehydrogenase: H7F38_13185, H7F38_13195.
(6) trans-Tetradec-2-enoyl-CoA <=> (S)-3-Hydroxytetradecanoyl-CoA. Reaction R04740. No gene is listed for this step.
(7) (S)-3-Hydroxytetradecanoyl-CoA <=> 3-Oxotetradecanoyl-CoA. Reaction R04739. No gene is listed for this step.
(8) 3-Oxotetradecanoyl-CoA <=> Lauroyl-CoA + Acetyl-CoA. Lauroyl-CoA + Acetyl-CoA <=> CoA + 3-Oxotetradecanoyl-CoA (R03858, EC 2.3.1.16). Catalysed by acetyl-CoA acyltransferase: H7F38_01025, H7F38_13225.
(9) Lauroyl-CoA => 2-trans-Dodecenoyl-CoA. Lauroyl-CoA + FAD <=> 2-trans-Dodecenoyl-CoA + FADH2 (R03857, EC 1.3.8.7). Catalysed by acyl-CoA dehydrogenase: H7F38_13185, H7F38_13195.
(10) 2-trans-Dodecenoyl-CoA <=> (S)-3-Hydroxydodecanoyl-CoA. Reaction R04170. No gene is listed for this step.
(11) (S)-3-Hydroxydodecanoyl-CoA <=> 3-Oxododecanoyl-CoA. Reaction R04741. No gene is listed for this step.
(12) 3-Oxododecanoyl-CoA <=> Decanoyl-CoA + Acetyl-CoA. Decanoyl-CoA + Acetyl-CoA <=> CoA + 3-Oxododecanoyl-CoA (R04742, EC 2.3.1.16). Catalysed by acetyl-CoA acyltransferase: H7F38_01025, H7F38_13225.
(13) Decanoyl-CoA => trans-Dec-2-enoyl-CoA. Decanoyl-CoA + FAD <=> trans-Dec-2-enoyl-CoA + FADH2 (R04754, EC 1.3.8.7). Catalysed by acyl-CoA dehydrogenase: H7F38_13185, H7F38_13195.
(14) trans-Dec-2-enoyl-CoA <=> (S)-Hydroxydecanoyl-CoA. Reaction R04744. No gene is listed for this step.
(15) (S)-Hydroxydecanoyl-CoA <=> 3-Oxodecanoyl-CoA. Reaction R04743. No gene is listed for this step.
(16) 3-Oxodecanoyl-CoA <=> Octanoyl-CoA + Acetyl-CoA. Octanoyl-CoA + Acetyl-CoA <=> CoA + 3-Oxodecanoyl-CoA (R03778, EC 2.3.1.16). Catalysed by acetyl-CoA acyltransferase: H7F38_01025, H7F38_13225.
(17) Octanoyl-CoA => trans-Oct-2-enoyl-CoA. Octanoyl-CoA + FAD <=> trans-Oct-2-enoyl-CoA + FADH2 (R03777, EC 1.3.8.7). Catalysed by acyl-CoA dehydrogenase: H7F38_13185, H7F38_13195.
(18) trans-Oct-2-enoyl-CoA <=> (S)-3-Hydroxyoctanoyl-CoA. Reaction R04746. No gene is listed for this step.
(19) (S)-3-Hydroxyoctanoyl-CoA <=> 3-Oxooctanoyl-CoA. Reaction R04745. No gene is listed for this step.
(20) 3-Oxooctanoyl-CoA <=> Hexanoyl-CoA + Acetyl-CoA. Hexanoyl-CoA + Acetyl-CoA <=> CoA + 3-Oxooctanoyl-CoA (R04747, EC 2.3.1.16). Catalysed by acetyl-CoA acyltransferase: H7F38_01025, H7F38_13225.
(21) Hexanoyl-CoA => trans-Hex-2-enoyl-CoA. Hexanoyl-CoA + FAD <=> trans-Hex-2-enoyl-CoA + FADH2 (R04751, EC 1.3.8.7). Catalysed by acyl-CoA dehydrogenase: H7F38_13185, H7F38_13195.
(22) trans-Hex-2-enoyl-CoA <=> (S)-Hydroxyhexanoyl-CoA. Reaction R04749. No gene is listed for this step.
(23) (S)-Hydroxyhexanoyl-CoA <=> 3-Oxohexanoyl-CoA. Reaction R04748. No gene is listed for this step.
(24) 3-Oxohexanoyl-CoA <=> Butanoyl-CoA + Acetyl-CoA. Acetyl-CoA + Butanoyl-CoA <=> CoA + 3-Oxohexanoyl-CoA (R01177, EC 2.3.1.16, 2.3.1.9). Catalysed by acetyl-CoA C-acetyltransferase: H7F38_12950, H7F38_14530, H7F38_15575, H7F38_15840, H7F38_24175; acetyl-CoA acyltransferase: H7F38_01025, H7F38_13225.
(25) Butanoyl-CoA <=> Crotonoyl-CoA. Butanoyl-CoA + FAD <=> FADH2 + Crotonoyl-CoA (R01175, EC 1.3.8.7). Catalysed by acyl-CoA dehydrogenase: H7F38_13185, H7F38_13195.
(26) Crotonoyl-CoA <=> (S)-3-Hydroxybutanoyl-CoA. Reaction R03026. No gene is listed for this step.
(27) (S)-3-Hydroxybutanoyl-CoA <=> Acetoacetyl-CoA. Reaction R01975. No gene is listed for this step.
(28) Acetoacetyl-CoA <=> Acetyl-CoA. 2 Acetyl-CoA <=> CoA + Acetoacetyl-CoA (R00238, EC 2.3.1.16, 2.3.1.9). Catalysed by acetyl-CoA C-acetyltransferase: H7F38_12950, H7F38_14530, H7F38_15575, H7F38_15840, H7F38_24175; acetyl-CoA acyltransferase: H7F38_01025, H7F38_13225.

[Further reactions]
* Acetoacetyl-[acp] => (3R)-3-Hydroxybutanoyl-[acyl-carrier protein]. (3R)-3-Hydroxybutanoyl-[acyl-carrier protein] + NADP+ <=> Acetoacetyl-[acp] + NADPH + H+ (R04533, EC 1.1.1.100). Catalysed by 3-oxoacyl-[acyl-carrier protein] reductase: H7F38_05200, H7F38_07995, H7F38_13190, H7F38_18810.
* Butyryl-[acp] + Malonyl-[acyl-carrier protein] => 3-Oxohexanoyl-[acp]. Butyryl-[acp] + Malonyl-[acyl-carrier protein] <=> 3-Oxohexanoyl-[acp] + CO2 + Acyl-carrier protein (R04952, EC 2.3.1.179). Catalysed by 3-oxoacyl-[acyl-carrier-protein] synthase II: H7F38_18525.
* 3-Oxohexanoyl-[acp] => (3R)-3-Hydroxyhexanoyl-[acyl-carrier protein]. (3R)-3-Hydroxyhexanoyl-[acyl-carrier protein] + NADP+ <=> 3-Oxohexanoyl-[acp] + NADPH + H+ (R04953, EC 1.1.1.100). Catalysed by 3-oxoacyl-[acyl-carrier protein] reductase: H7F38_05200, H7F38_07995, H7F38_13190, H7F38_18810.
* Hexanoyl-[acp] + Malonyl-[acyl-carrier protein] => 3-Oxooctanoyl-[acp]. Hexanoyl-[acp] + Malonyl-[acyl-carrier protein] <=> 3-Oxooctanoyl-[acp] + CO2 + Acyl-carrier protein (R04957, EC 2.3.1.179). Catalysed by 3-oxoacyl-[acyl-carrier-protein] synthase II: H7F38_18525.
* 3-Oxooctanoyl-[acp] => (3R)-3-Hydroxyoctanoyl-[acyl-carrier protein]. (3R)-3-Hydroxyoctanoyl-[acyl-carrier protein] + NADP+ <=> 3-Oxooctanoyl-[acp] + NADPH + H+ (R04536, EC 1.1.1.100). Catalysed by 3-oxoacyl-[acyl-carrier protein] reductase: H7F38_05200, H7F38_07995, H7F38_13190, H7F38_18810.
* Octanoyl-[acp] + Malonyl-[acyl-carrier protein] => 3-Oxodecanoyl-[acp]. Octanoyl-[acp] + Malonyl-[acyl-carrier protein] <=> 3-Oxodecanoyl-[acp] + CO2 + Acyl-carrier protein (R04960, EC 2.3.1.179). Catalysed by 3-oxoacyl-[acyl-carrier-protein] synthase II: H7F38_18525.
* 3-Oxodecanoyl-[acp] => (3R)-3-Hydroxydecanoyl-[acyl-carrier protein]. (3R)-3-Hydroxydecanoyl-[acyl-carrier protein] + NADP+ <=> 3-Oxodecanoyl-[acp] + NADPH (R04534, EC 1.1.1.100). Catalysed by 3-oxoacyl-[acyl-carrier protein] reductase: H7F38_05200, H7F38_07995, H7F38_13190, H7F38_18810.
* Decanoyl-[acp] + Malonyl-[acyl-carrier protein] => 3-Oxododecanoyl-[acp]. Decanoyl-[acp] + Malonyl-[acyl-carrier protein] <=> 3-Oxododecanoyl-[acp] + CO2 + Acyl-carrier protein (R04963, EC 2.3.1.179). Catalysed by 3-oxoacyl-[acyl-carrier-protein] synthase II: H7F38_18525.
* 3-Oxododecanoyl-[acp] => (3R)-3-Hydroxydodecanoyl-[acyl-carrier protein]. (3R)-3-Hydroxydodecanoyl-[acyl-carrier protein] + NADP+ <=> 3-Oxododecanoyl-[acp] + NADPH + H+ (R04964, EC 1.1.1.100). Catalysed by 3-oxoacyl-[acyl-carrier protein] reductase: H7F38_05200, H7F38_07995, H7F38_13190, H7F38_18810.
* Dodecanoyl-[acyl-carrier protein] + Malonyl-[acyl-carrier protein] => 3-Oxotetradecanoyl-[acp]. Dodecanoyl-[acyl-carrier protein] + Malonyl-[acyl-carrier protein] <=> 3-Oxotetradecanoyl-[acp] + CO2 + Acyl-carrier protein (R04726, EC 2.3.1.179). Catalysed by 3-oxoacyl-[acyl-carrier-protein] synthase II: H7F38_18525.
* 3-Oxotetradecanoyl-[acp] => (3R)-3-Hydroxytetradecanoyl-[acyl-carrier protein]. (3R)-3-Hydroxytetradecanoyl-[acyl-carrier protein] + NADP+ <=> 3-Oxotetradecanoyl-[acp] + NADPH + H+ (R04566, EC 1.1.1.100). Catalysed by 3-oxoacyl-[acyl-carrier protein] reductase: H7F38_05200, H7F38_07995, H7F38_13190, H7F38_18810.
* Tetradecanoyl-[acp] + Malonyl-[acyl-carrier protein] => 3-Oxohexadecanoyl-[acp]. Tetradecanoyl-[acp] + Malonyl-[acyl-carrier protein] <=> 3-Oxohexadecanoyl-[acp] + CO2 + Acyl-carrier protein (R04968, EC 2.3.1.179). Catalysed by 3-oxoacyl-[acyl-carrier-protein] synthase II: H7F38_18525.
* 3-Oxohexadecanoyl-[acp] => (3R)-3-Hydroxypalmitoyl-[acyl-carrier protein]. (3R)-3-Hydroxypalmitoyl-[acyl-carrier protein] + NADP+ <=> 3-Oxohexadecanoyl-[acp] + NADPH + H+ (R04543, EC 1.1.1.100). Catalysed by 3-oxoacyl-[acyl-carrier protein] reductase: H7F38_05200, H7F38_07995, H7F38_13190, H7F38_18810.
* Hexadecanoic acid => Palmitoyl-CoA. ATP + Hexadecanoic acid + CoA <=> AMP + Palmitoyl-CoA + Diphosphate (R01280, EC 6.2.1.3). Catalysed by long-chain-fatty-acid---CoA ligase: H7F38_09070, H7F38_23710, H7F38_24535.
* Hexadecanoyl-[acp] => 3-Oxostearoyl-[acp]. Hexadecanoyl-[acp] + Malonyl-[acyl-carrier protein] <=> 3-Oxostearoyl-[acp] + Acyl-carrier protein + CO2 (R07762, EC 2.3.1.179). Catalysed by 3-oxoacyl-[acyl-carrier-protein] synthase II: H7F38_18525.
* 3-Oxostearoyl-[acp] => (3R)-3-Hydroxyoctadecanoyl-[acyl-carrier protein]. 3-Oxostearoyl-[acp] + NADPH + H+ <=> (3R)-3-Hydroxyoctadecanoyl-[acyl-carrier protein] + NADP+ (R07763, EC 1.1.1.100). Catalysed by 3-oxoacyl-[acyl-carrier protein] reductase: H7F38_05200, H7F38_07995, H7F38_13190, H7F38_18810.
* Links Octadecanoyl-[acyl-carrier protein] and Oleoyl-[acyl-carrier protein]. Octadecanoyl-[acyl-carrier protein] + 2 Reduced ferredoxin + Oxygen + 2 H+ <=> Oleoyl-[acyl-carrier protein] + 2 Oxidized ferredoxin + 2 H2O (R03370, EC 1.14.19.2). Catalysed by acyl-[acyl-carrier protein] desaturase: H7F38_06270.
* Links Stearoyl-CoA and Oleoyl-CoA. Stearoyl-CoA + 2 Ferrocytochrome b5 + Oxygen + 2 H+ <=> Oleoyl-CoA + 2 Ferricytochrome b5 + 2 H2O (R02222, EC 1.14.19.1). Catalysed by stearoyl-CoA desaturase (Delta-9 desaturase): H7F38_23370.

[Modules complete in this genome]
* beta-Oxidation, acyl-CoA synthesis (M00086)
* Fatty acid biosynthesis, initiation (M00082)
